Unassigned in Staphylococcus aureus M0375
Subsystem of AGORA2 Staphylococcus aureus M0375, a genome-scale metabolic model of Staphylococcus aureus M0375, version 2.01. It holds 5 reactions and 4 genes.

reaction | equation | compartment | EC | gene rule | PMID
r0318i: Propanoate:CoA ligase (AMP-forming) irreversible | ATP + proton + Propionate → Propinol adenylate + Diphosphate | cytosol | - | UI5_RS16575 | -
r0220: Propinol Adenylate:Coa Ligase (AMP-Forming) Ec:6.2.1.17 Ec:6.2.1.1 | Propinol adenylate + Coenzyme A ⇌ AMP + proton + Propanoyl-CoA | cytosol | 6.2.1.17 | UI5_RS16575 | -
r0339: ATP:(R)-Glycerate 3-Phosphotransferase Ec:2.7.1.31 | ATP + D-glycerate → 3-Phospho-D-glycerate + ADP + proton | cytosol | 2.7.1.31 | UI5_RS05450 or UI5_RS11515 | -
r0422: Isocitrate:NADP+ Oxidoreductase (Decarboxylating) Ec:1.1.1.42 | Isocitrate + Nicotinamide adenine dinucleotide phosphate ⇌ oxalatosuccinate(3-) + proton + Nicotinamide adenine dinucleotide phosphate - reduced | cytosol | 1.1.1.42 | UI5_RS16385 | -
r0082: Oxalosuccinate:NADP+ Oxidoreductase (Decarboxylating) Ec:1.1.1.42 | oxalatosuccinate(3-) + proton → 2-Oxoglutarate + Carbon dioxide | cytosol | 1.1.1.42 | UI5_RS16385 | -